RBC3P_PC (akey7/RBC-GEM-akey7): Glycolysis / Gluconeogenesis
Organism: an organism or community that the file does not name
13 reactions and 23 genes.
The model file names no subsystems; reactions are grouped by the subsystem or pathway that their identifiers have in BiGG, VMH, KEGG or MetaCyc, so a group may be only a fragment of its pathway.

1. Hexokinase (beta-D-glucose:ATP), EC 2.7.1.1, 2.7.1.2, 2.7.1.147
   ATP [cytosol] + beta-D-Glucose [cytosol] + 4.2735 enzyme_HEX1_fwd [protein compartment] => ADP [cytosol] + beta-D-Glucose 6-phosphate [cytosol] + H+ [cytosol] + 4.2735 enzyme_HEX1_rev [protein compartment]
   Genes: HK3 or HK1

2. Glucose-6-phosphate isomerase (beta-D-glucose 6-phosphate), EC 5.3.1.9
   beta-D-Glucose 6-phosphate [cytosol] + 4.2735 enzyme_PGI_fwd [protein compartment] <=> D-Fructose 6-phosphate [cytosol] + 4.2735 enzyme_PGI_rev [protein compartment]
   Genes: GPI

3. Phosphofructokinase, EC 2.7.1.11
   ATP [cytosol] + D-Fructose 6-phosphate [cytosol] + 4.2735 enzyme_PFK_fwd [protein compartment] => ADP [cytosol] + D-Fructose 1,6-bisphosphate [cytosol] + H+ [cytosol] + 4.2735 enzyme_PFK_rev [protein compartment]
   Genes: (PFKL and PFKM) or (PFKL and PFKP) or PFKP or PFKL or PFKM

4. Fructose-bisphosphate aldolase, EC 6.2.1.-
   D-Fructose 1,6-bisphosphate [cytosol] + 4.2735 enzyme_FBA_fwd [protein compartment] <=> Dihydroxyacetone phosphate [cytosol] + Glyceraldehyde 3-phosphate [cytosol] + 4.2735 enzyme_FBA_rev [protein compartment]
   Genes: ALDOC or ALDOA or ALDOB

5. Triose-phosphate isomerase, EC 5.3.1.1
   Dihydroxyacetone phosphate [cytosol] + 4.2735 enzyme_TPI_fwd [protein compartment] <=> Glyceraldehyde 3-phosphate [cytosol] + 4.2735 enzyme_TPI_rev [protein compartment]
   Genes: TPI1

6. Glyceraldehyde-3-phosphate dehydrogenase, EC 1.2.1.12
   Glyceraldehyde 3-phosphate [cytosol] + NAD+ [cytosol] + Orthophosphate [cytosol] + 4.2735 enzyme_GAPD_fwd [protein compartment] <=> 3-Phospho-D-glyceroyl phosphate [cytosol] + H+ [cytosol] + NADH [cytosol] + 4.2735 enzyme_GAPD_rev [protein compartment]
   Genes: GAPDH or GAPDHS

7. Diphosphoglyceromutase, EC 5.4.2.1, 5.4.2.4
   3-Phospho-D-glyceroyl phosphate [cytosol] + 4.2735 enzyme_DPGM_fwd [protein compartment] <=> 2,3-bisphospho-D-glycerate [cytosol] + H+ [cytosol] + 4.2735 enzyme_DPGM_rev [protein compartment]
   Genes: BPGM or PGAM1

8. 2,3-bisphosphoglycerate 2-phosphatase, EC 3.1.3.13
   2,3-bisphospho-D-glycerate [cytosol] + H2O [cytosol] + 4.2735 enzyme_DPGase_fwd [protein compartment] => 3-Phospho-D-glycerate [cytosol] + Orthophosphate [cytosol] + 4.2735 enzyme_DPGase_rev [protein compartment]
   Genes: BPGM

9. Phosphoglycerate kinase, EC 2.7.2.3
   3-Phospho-D-glyceroyl phosphate [cytosol] + ADP [cytosol] + 4.2735 enzyme_PGK_fwd [protein compartment] <=> 3-Phospho-D-glycerate [cytosol] + ATP [cytosol] + 4.2735 enzyme_PGK_rev [protein compartment]
   Genes: PGK1 or PGK2

10. Phosphoglycerate mutase, EC 5.4.2.11
   3-Phospho-D-glycerate [cytosol] + 4.2735 enzyme_PGM_fwd [protein compartment] <=> D-Glycerate 2-phosphate [cytosol] + 4.2735 enzyme_PGM_rev [protein compartment]
   Genes: BPGM or PGAM1

11. Enolase, EC 4.2.1.11
   D-Glycerate 2-phosphate [cytosol] + 4.2735 enzyme_ENO_fwd [protein compartment] <=> H2O [cytosol] + Phosphoenolpyruvate [cytosol] + 4.2735 enzyme_ENO_rev [protein compartment]
   Genes: ENO1 or ENO2 or ENO3 or (ENO1 and ENO2) or (ENO1 and ENO3) or (ENO2 and ENO3)

12. Pyruvate kinase, EC 2.7.1.40
   ADP [cytosol] + H+ [cytosol] + Phosphoenolpyruvate [cytosol] + 4.2735 enzyme_PYK_fwd [protein compartment] => ATP [cytosol] + Pyruvate [cytosol] + 4.2735 enzyme_PYK_rev [protein compartment]
   Genes: PKM or PKLR

13. L-lactate dehydrogenase, EC 1.1.1.27
   H+ [cytosol] + NADH [cytosol] + Pyruvate [cytosol] + 4.2735 enzyme_LDH_L_fwd [protein compartment] <=> L-Lactate [cytosol] + NAD+ [cytosol] + 4.2735 enzyme_LDH_L_rev [protein compartment]
   Genes: LDHB or (LDHA and LDHB) or LDHA

Genes: BPGM, PGAM1, ENO1, ENO2, ENO3, ALDOC, ALDOA, ALDOB, HK3, HK1, GAPDH, GAPDHS, LDHB, LDHA, PFKL, PFKM, PFKP, GPI, PGK1, PGK2, PKM, PKLR, TPI1